One subsystem of KBase model GCF_000973505.1, a genome-scale metabolic model of Blochmannia endosymbiont of Polyrhachis (Hedomyrma) turneri: 25 reactions and 16 genes.
The model file names no subsystems; reactions are grouped by the subsystem or pathway that their identifiers have in BiGG, VMH, KEGG or MetaCyc, so a group may be only a fragment of its pathway.

reaction | equation | compartment | EC | gene rule | PMID
ATP:deoxyuridine 5'-phosphotransferase | ATP + Deoxyuridine <-> ADP + H+ + dUMP | cytosol | 2.7.1.21 | BTURN675_RS02095 | -
5,10-Methylenetetrahydrofolate:dUMP C-methyltransferase | 5-10-Methylenetetrahydrofolate + dUMP -> dTMP + Dihydrofolate | cytosol | 2.1.1.45 | - | -
ATP:thymidine 5'-phosphotransferase | ATP + Thymidine <-> ADP + H+ + dTMP | cytosol | 2.7.1.21 | BTURN675_RS02095 | -
ATP:dTMP phosphotransferase | ATP + H+ + dTMP <-> ADP + dTDP | cytosol | 2.7.4.12, 2.7.4.13, 2.7.4.9 | BTURN675_RS01930 | -
ATP:dTDP phosphotransferase | ATP + dTDP <-> ADP + TTP | cytosol | 2.7.4.6 | BTURN675_RS02640 | -
hydrogen-carbonate:L-glutamine amido-ligase (ADP-forming, carbamate-phosphorylating) | H2O + 2 ATP + L-Glutamine + H2CO3 -> 2 ADP + Phosphate + L-Glutamate + 2 H+ + Carbamoylphosphate | cytosol | 6.3.5.5 | BTURN675_RS00565 and BTURN675_RS00570 | -
Uridine:phosphate alpha-D-ribosyltransferase | Phosphate + Uridine <-> Uracil + Ribose 1-phosphate | cytosol | 2.4.2.2, 2.4.2.3 | BTURN675_RS03120 | -
uracil hydro-lyase (adding D-ribose 5-phosphate;pseudouridine-5'-phosphate-forming) | Uracil + ribose-5-phosphate -> H2O + Pseudouridine 5'-phosphate | cytosol | 3.2.-.-, 4.2.1.70 | (BTURN675_RS00495 and BTURN675_RS02435) or (BTURN675_RS01970 and BTURN675_RS00865) | -
UMP:diphosphate phospho-alpha-D-ribosyltransferase | Uracil + PRPP -> PPi + H+ + UMP | cytosol | 2.4.2.9 | BTURN675_RS02560 | -
ATP:UMP phosphotransferase | ATP + H+ + UMP -> ADP + UDP | cytosol | 2.7.4.14, 2.7.4.22, 2.7.4.4 | - | -
ATP:UDP phosphotransferase | ATP + UDP <-> ADP + UTP | cytosol | 2.7.4.6 | BTURN675_RS02640 | -
UTP:L-glutamine amido-ligase (ADP-forming) | H2O + ATP + L-Glutamine + UTP -> ADP + Phosphate + L-Glutamate + CTP + 2 H+ | cytosol | 6.3.4.2 | BTURN675_RS00740 | -
UTP:ammonia ligase(ADP-forming) | ATP + NH3 + UTP <-> ADP + Phosphate + CTP + 2 H+ | cytosol | 6.3.4.2 | BTURN675_RS00740 | -
ATP:CDP phosphotransferase | ATP + CDP <-> ADP + CTP | cytosol | 2.7.4.6 | BTURN675_RS02640 | -
ATP:CMP phosphotransferase | ATP + CMP + H+ -> ADP + CDP | cytosol | 2.7.4.14, 2.7.4.25 | - | -
2'-Deoxycytidine diphosphate:oxidized-thioredoxin 2'-oxidoreductase | CDP + trdrd -> H2O + dCDP + trdox | cytosol | 1.17.4.1 | BTURN675_RS02345 or BTURN675_RS02340 | -
ATP:dCDP phosphotransferase | ATP + dCDP <-> ADP + dCTP | cytosol | 2.7.4.6 | BTURN675_RS02640 | -
NADPH:oxidized-thioredoxin oxidoreductase | NADPH + H+ + trdox <-> NADP + trdrd | cytosol | 1.6.4.5, 1.8.1.9 | BTURN675_RS01860 | -
2'-Deoxyuridine 5'-diphosphate:oxidized-thioredoxin 2'-oxidoreductase | UDP + trdrd -> H2O + dUDP + trdox | cytosol | 1.17.4.1 | BTURN675_RS02345 or BTURN675_RS02340 | -
ATP:dUDP phosphotransferase | ATP + dUDP <-> ADP + dUTP | cytosol | 2.7.4.6 | BTURN675_RS02640 | -
dUTP nucleotidohydrolase | H2O + dUTP -> PPi + 2 H+ + dUMP | cytosol | 3.6.1.19, 3.6.1.23 | BTURN675_RS03060 | -
(S)-Dihydroorotate amidohydrolase | H+ + N-Carbamoyl-L-aspartate -> H2O + S-Dihydroorotate | cytosol | 3.5.2.3 | - | -
(S)-dihydroorotate:fumarate oxidoreductase | O2 + S-Dihydroorotate -> H2O2 + Orotate | cytosol | 1.3.3.1, 1.3.98.1 | - | -
Orotidine-5'-phosphate:diphosphate phospho-alpha-D-ribosyl-transferase | PRPP + Orotate -> PPi + H+ + Orotidylic acid | cytosol | 2.4.2.10 | - | -
orotidine-5'-phosphate carboxy-lyase (UMP-forming) | H+ + Orotidylic acid -> CO2 + UMP | cytosol | 4.1.1.23 | - | -

Genes: BTURN675_RS02640, BTURN675_RS02095, BTURN675_RS00495, BTURN675_RS02435, BTURN675_RS01970, BTURN675_RS00865, BTURN675_RS02560, BTURN675_RS00740, BTURN675_RS00565, BTURN675_RS00570, BTURN675_RS03120, BTURN675_RS02345, BTURN675_RS02340, BTURN675_RS03060, BTURN675_RS01930, BTURN675_RS01860

Subsystem: Pyrimidine metabolism